Cardiolipin Biosynthesis CL(12:0/i-17:0/i-17:0/21:0) (SMP0194487)

Organism: Homo sapiens
Category: Metabolite Pathway / Metabolic

Description
Cardiolipin (CL) is an important component of the inner mitochondrial membrane where it constitutes about 20% of the total lipid composition. It is essential for the optimal function of numerous enzymes that are involved in mitochondrial energy metabolism (Wikipedia). Cardiolipin biosynthesis occurs mainly in the mitochondria, but there also exists an alternative synthesis route for CDP-diacylglycerol that takes place in the endoplasmic reticulum. This second route may supplement this pathway. All membrane-localized enzymes are coloured dark green in the image. First, dihydroxyacetone phosphate (or glycerone phosphate) from glycolysis is used by the cytosolic enzyme glycerol-3-phosphate dehydrogenase [NAD(+)] to synthesize sn-glycerol 3-phosphate. Second, the mitochondrial outer membrane enzyme glycerol-3-phosphate acyltransferase esterifies an acyl-group to the sn-1 position of sn-glycerol 3-phosphate to form 1-acyl-sn-glycerol 3-phosphate (lysophosphatidic acid or LPA). Third, the enzyme 1-acyl-sn-glycerol-3-phosphate acyltransferase converts LPA into phosphatidic acid (PA or 1,2-diacyl-sn-glycerol 3-phosphate) by esterifying an acyl-group to the sn-2 position of the glycerol backbone. PA is then transferred to the inner mitochondrial membrane to continue cardiolipin synthesis. Fourth, magnesium-dependent phosphatidate cytidylyltransferase catalyzes the conversion of PA into CDP-diacylglycerol. Fifth, CDP-diacylglycerol--glycerol-3-phosphate 3-phosphatidyltransferase synthesizes phosphatidylglycerophosphate (PGP). Sixth, phosphatidylglycerophosphatase and protein-tyrosine phosphatase dephosphorylates PGP to form phosphatidylglycerol (PG). Last, cardiolipin synthase catalyzes the synthesis of cardiolipin by transferring a phosphatidyl group from a second CDP-diacylglycerol to PG. It requires a divalent metal cation cofactor.

References
PMID 16678169, PMID 21173190, PMID 22409430, PMID 16460752, PMID 24549054, PMID 7772607, PMID 14702039, PMID 17974005